Desulfovibrio_1 (cgj-tang/MAMBO_MCMC_run): Pantothenate and CoA biosynthesis
Organism: Nitratidesulfovibrio vulgaris DP4
11 reactions and 9 genes.
The model file names no subsystems; reactions are grouped by the subsystem or pathway that their identifiers have in BiGG, VMH, KEGG or MetaCyc, so a group may be only a fragment of its pathway.

1. CoA:apo-[acyl-carrier-protein] pantetheinephosphotransferase, EC 2.7.8.-, 2.7.8.7
   CoA + apo-ACP <=> Adenosine 3-5-bisphosphate + ACP  (cytosol_0)
   Genes: fig|391774.8.peg.1453

2. ATP:pantothenate 4'-phosphotransferase, EC 2.7.1.33
   ATP + PAN <=> ADP + H+ + 4-phosphopantothenate  (cytosol_0)
   Genes: fig|391774.8.peg.2876

3. 4 Phosphopantothenate L cysteine ligase, EC 6.3.2.5
   CTP + L-Cysteine + 4-phosphopantothenate => PPi + CMP + 2 H+ + (R)-4'-Phosphopantothenoyl-L-cysteine  (cytosol_0)
   Genes: fig|391774.8.peg.200

4. N-[(R)-4'-Phosphopantothenoyl]-L-cysteine carboxy-lyase, EC 4.1.1.36
   H+ + (R)-4'-Phosphopantothenoyl-L-cysteine => CO2 + Phosphopantetheine  (cytosol_0)
   Genes: (fig|391774.8.peg.200) and (fig|391774.8.peg.200)

5. ATP:pantetheine-4'-phosphate adenylyltransferase, EC 2.7.7.3
   ATP + Phosphopantetheine <=> PPi + Dephospho-CoA  (cytosol_0)
   Genes: (fig|391774.8.peg.1807) or (fig|391774.8.peg.3106)

6. ATP:dephospho-CoA 3'-phosphotransferase, EC 2.7.1.24
   ATP + Dephospho-CoA => ADP + CoA + H+  (cytosol_0)
   Genes: unknown gene

7. 4 Phosphopantothenate L cysteine ligase, EC 6.3.2.5, 6.3.2.51
   ATP + L-Cysteine + 4-phosphopantothenate => PPi + AMP + 2 H+ + (R)-4'-Phosphopantothenoyl-L-cysteine  (cytosol_0)
   Genes: fig|391774.8.peg.200

8. Pantoate NADP 2 oxidoreductase, EC 1.1.1.169
   NADP + Pantoate <=> NADPH + H+ + 2-Dehydropantoate  (cytosol_0)
   Genes: fig|391774.8.peg.1903

9. 5 10 Methylenetetrahydrofolate 3 methyl 2 oxobutanoate hydroxymethyltransferase, EC 2.1.2.11
   H2O + 3-Methyl-2-oxobutanoate + 5-10-Methylenetetrahydrofolate <=> Tetrahydrofolate + 2-Dehydropantoate  (cytosol_0)
   Genes: (fig|391774.8.peg.980) or (fig|391774.8.peg.336)

10. 2,3-Dihydroxy-3-methylbutanoate:NADP+ oxidoreductase (isomerizing), EC 1.1.1.86
   NADPH + H+ + ALCTT <=> NADP + 2,3-Dihydroxy-isovalerate  (cytosol_0)
   Genes: (fig|391774.8.peg.1903) or (fig|391774.8.peg.1903)

11. 2,3-Dihydroxy-3-methylbutanoate hydro-lyase, EC 4.2.1.9
   2,3-Dihydroxy-isovalerate => H2O + 3-Methyl-2-oxobutanoate  (cytosol_0)
   Genes: fig|391774.8.peg.183

Genes: fig|391774.8.peg.200, fig|391774.8.peg.183, fig|391774.8.peg.1807, fig|391774.8.peg.3106, fig|391774.8.peg.1453, fig|391774.8.peg.2876, fig|391774.8.peg.1903, fig|391774.8.peg.980, fig|391774.8.peg.336